Polyprenyl Metabolism in an organism or community that the file does not name
Subsystem of SRR9206027.asm1 (Gibbons-Lab/2021_microbiome_course_data), a genome-scale metabolic model of an organism or community that the file does not name. It holds 8 reactions and 4 genes.
The model file names no subsystems; reactions are grouped by the subsystem or pathway that their identifiers have in BiGG, VMH, KEGG or MetaCyc, so a group may be only a fragment of its pathway.

1. HMEDS
   2-C-methyl-D-erythritol 2,4-cyclodiphosphate + 2 Reduced ferredoxin → 2 Oxidized ferredoxin + H2O + Hmbpp c  (cytosol)
   Genes: k141_96_102

2. HMEDR
   2 H+ + Hmbpp c + NADH → H2O + Isopentenyl diphosphate + NAD+  (cytosol)
   Genes: k141_25_120

3. DCPDPS
   Farnesyl diphosphate + 7 Isopentenyl diphosphate → (E,E,E,E,E,E,E,Z,Z) Decaprenyl diphosphate + 7 Diphosphate  (cytosol)

4. UDPDPS2
   (E,E,E,E,E,E,E,Z,Z) Decaprenyl diphosphate + Isopentenyl diphosphate + H+ → Diphosphate + Undecaprenyl diphosphate  (cytosol)
   Genes: k141_162_180

5. Decaprenyl synthase (DPPS), EC 2.5.1.91
   Farnesyl diphosphate + 7 Isopentenyl diphosphate → All trans Decaprenyl diphosphate + 7 Diphosphate  (cytosol)
   Genes: k141_162_180 or k141_98_9

6. Undecaprenyl-diphosphate synthase (UDPDPS)
   All trans Decaprenyl diphosphate + Isopentenyl diphosphate + H+ → Diphosphate + Undecaprenyl diphosphate  (cytosol)
   Genes: k141_162_180

7. IPDPUDCT
   Geranylgeranyl diphosphate + 7 Isopentenyl diphosphate + H+ → 7 Diphosphate + Undecaprenyl diphosphate  (cytosol)
   Genes: k141_162_180

8. 2C-methyl-D-erythritol 2,4 cyclodiphosphate dehydratase (MECDPDH)
   2-C-methyl-D-erythritol 2,4-cyclodiphosphate + H+ → 1-hydroxy-2-methyl-2-(E)-butenyl 4-diphosphate + H2O  (cytosol)
   Genes: k141_96_102